AGORA 1.03 Clostridium hylemonae DSM 15053: Vitamin B12 metabolism
Organism: Clostridium hylemonae DSM 15053
31 reactions and 18 genes.

1. Cobinamide adenyltransferase, EC 2.5.1.17
   ATP + Cobinamide + proton <-> Adenosyl cobinamide + triphosphate(5-)  (cytosol)
   Genes: 553973.6.peg.1049 or 553973.6.peg.3571

2. Adenosyl cobinamide kinase, EC 2.7.1.156
   Adenosyl cobinamide + ATP -> Adenosyl cobinamide phosphate + ADP + proton  (cytosol)
   Genes: 553973.6.peg.704

3. Adenosyl cobinamide phosphate guanyltransferase, EC 2.7.7.62
   Adenosyl cobinamide phosphate + GTP + proton -> Adenosine-GDP-cobinamide + Diphosphate  (cytosol)
   Genes: 553973.6.peg.704

4. Adenosylcobalamin 5-phosphate synthase, EC 2.7.8.26
   Adenosine-GDP-cobinamide + N1-(alpha-D-ribosyl)-5,6-dimethylbenzimidazole -> Adenosylcobalamin + GMP + proton  (cytosol)
   Genes: 553973.6.peg.715

5. cob(I)alamin adenosyltransferase, EC 2.5.1.17
   ATP + Cob(I)alamin + proton <-> Adenosylcobalamin + triphosphate(5-)  (cytosol)
   Genes: 553973.6.peg.1049 or 553973.6.peg.3571

6. Adenosyl cobinamide kinase (GTP)
   Adenosyl cobinamide + GTP -> Adenosyl cobinamide phosphate + GDP + proton  (cytosol)
   Genes: 553973.6.peg.704

7. precorrin-3B C17-methyltransferase, EC 2.1.1.131
   S-Adenosyl-L-methionine + Precorrin 3B -> S-Adenosyl-L-homocysteine + 3 proton + Precorrin 4  (cytosol)
   Genes: 553973.6.peg.719

8. precorrin-4 C11-methyltransferase, EC 2.1.1.133
   S-Adenosyl-L-methionine + Precorrin 4 -> S-Adenosyl-L-homocysteine + proton + Precorrin 5  (cytosol)
   Genes: 553973.6.peg.720

9. precorrin-6A reductase, EC 1.3.1.54
   proton + Nicotinamide adenine dinucleotide phosphate - reduced + Precorrin 6A -> Nicotinamide adenine dinucleotide phosphate + Precorrin 6B  (cytosol)
   Genes: 553973.6.peg.728

10. precorrin-6Y C5,15-methyltransferase (decarboxylating), EC 2.1.1.132
   2 S-Adenosyl-L-methionine + Precorrin 6B -> 2 S-Adenosyl-L-homocysteine + carbon dioxide + 2 proton + Precorrin 8  (cytosol)
   Genes: 553973.6.peg.718 or 553973.6.peg.718

11. precorrin-8X methylmutase, EC 5.4.99.61
   proton + Precorrin 8 -> Hydrogenobyrinate  (cytosol)
   Genes: 553973.6.peg.703

12. Hydrogenobyrinate  <=> Hydrogenobyrinate a,c diamide
   2 ATP + 2 L-glutamine + Water + Hydrogenobyrinate -> 2 ADP + 2 L-glutamate(1-) + proton + Hydrogenobyrinate a,c diamide + Diphosphate  (cytosol)
   Genes: 553973.6.peg.717

13. alpha-ribazole 5-phosphate phosphatase, EC 3.1.3.73
   N1-(5-Phospho-alpha-D-ribosyl)-5,6-dimethylbenzimidazole + Water -> hydrogenphosphate + N1-(alpha-D-ribosyl)-5,6-dimethylbenzimidazole  (cytosol)

14. threonine-phosphate decarboxylase
   proton + L-Threonine O-3-phosphate -> D-1-Aminopropan-2-ol O-phosphate + carbon dioxide  (cytosol)
   Genes: 553973.6.peg.1998 or 553973.6.peg.712

15. adenosylcobinamide-phosphate synthase, EC 6.3.1.10
   adenosyl-cobyric acid + D-1-Aminopropan-2-ol O-phosphate + ATP -> Adenosyl cobinamide phosphate + ADP + proton + hydrogenphosphate  (cytosol)
   Genes: 553973.6.peg.713

16. uroporphyrinogen methyltransferase, EC 2.1.1.107
   2 S-Adenosyl-L-methionine + Uroporphyrinogen III -> 2 S-Adenosyl-L-homocysteine + dihydrosirohydrochlorin + proton  (cytosol)
   Genes: 553973.6.peg.709

17. precorrin-2 C20-methyltransferase, EC 2.1.1.130
   S-Adenosyl-L-methionine + dihydrosirohydrochlorin -> S-Adenosyl-L-homocysteine + proton + Precorrin 3 A  (cytosol)
   Genes: 553973.6.peg.721

18. sirohydrochlorin dehydrogenase (NAD), EC 1.3.1.76
   dihydrosirohydrochlorin + Nicotinamide adenine dinucleotide -> proton + Nicotinamide adenine dinucleotide - reduced + sirohydrochlorin  (cytosol)
   Genes: 553973.6.peg.709

19. sirohydrochlorin cobaltochelatase, irreversible
   Co2+ + sirohydrochlorin -> cobalt-precorrin 2 + proton  (cytosol)
   Genes: 553973.6.peg.723

20. precorrin-2 C20-methyltransferase, EC 2.1.1.151
   S-Adenosyl-L-methionine + cobalt-precorrin 2 -> S-Adenosyl-L-homocysteine + cobalt-precorrin 3 + proton  (cytosol)
   Genes: 553973.6.peg.721

21. precorrin-3B C17-methyltransferase, EC 2.1.1.131
   S-Adenosyl-L-methionine + cobalt-precorrin 3 -> S-Adenosyl-L-homocysteine + cobalt-precorrin 4  (cytosol)
   Genes: 553973.6.peg.719

22. precorrin-4 C11-methyltransferase, EC 2.1.1.133
   S-Adenosyl-L-methionine + cobalt-precorrin 4 -> S-Adenosyl-L-homocysteine + cobalt-precorrin 5 + proton  (cytosol)
   Genes: 553973.6.peg.720

23. precorrin-5 C1-methyltransferase, EC 2.1.1.-
   S-Adenosyl-L-methionine + cobalt-precorrin 5 + Water -> acetaldehyde + S-Adenosyl-L-homocysteine + cobalt-precorrin 6 + proton  (cytosol)
   Genes: 553973.6.peg.722

24. precorrin-6A reductase, EC 1.3.1.54
   cobalt-precorrin 6 + proton + Nicotinamide adenine dinucleotide phosphate - reduced -> cobalt-dihydro-precorrin 6 + Nicotinamide adenine dinucleotide phosphate  (cytosol)
   Genes: 553973.6.peg.728

25. precorrin-6Y C5,15-methyltransferase (decarboxylating), EC 2.1.1.132
   2 S-Adenosyl-L-methionine + cobalt-dihydro-precorrin 6 -> 2 S-Adenosyl-L-homocysteine + carbon dioxide + cobalt-precorrin 8 + proton  (cytosol)
   Genes: 553973.6.peg.718

26. precorrin-8X methylmutase, EC 5.4.99.60
   cobalt-precorrin 8 <-> Cobyrinate  (cytosol)
   Genes: 553973.6.peg.703

27. Cob(II)yrinate a,c-diamide synthase (glutamine-hydrolysing)
   2 ATP + Cobyrinate + 2 L-glutamine + Water -> 2 ADP + Cob(II)yrinate a,c diamide + 2 L-glutamate(1-) + proton + Diphosphate  (cytosol)
   Genes: 553973.6.peg.717

28. cob(II)yrinic acid a,c-diamide reductase
   2 Cob(II)yrinate a,c diamide + Nicotinamide adenine dinucleotide - reduced -> 2 Cob(I)yrinate a,c diamide + proton + Nicotinamide adenine dinucleotide  (cytosol)
   Genes: 553973.6.peg.717

29. cob(I)yrinic acid a,c-diamide adenosyltransferase, EC 2.5.1.17
   ATP + Cob(I)yrinate a,c diamide + proton -> Adenosyl cobyrinate diamide + triphosphate(5-)  (cytosol)
   Genes: 553973.6.peg.1049 or 553973.6.peg.3571

30. adenosylcobyric acid synthase (glutamine-hydrolysing), EC 6.3.5.10
   Adenosyl cobyrinate diamide + 4 ATP + 4 L-glutamine + 4 Water -> adenosyl-cobyric acid + 4 ADP + 4 L-glutamate(1-) + 4 proton + 4 hydrogenphosphate  (cytosol)
   Genes: 553973.6.peg.711

31. adenosylcobinamide-phosphate synthase, EC 6.3.1.10
   adenosyl-cobyric acid + 1-Aminopropan-2-ol + ATP -> Adenosyl cobinamide + ADP + proton + hydrogenphosphate  (cytosol)
   Genes: 553973.6.peg.713